GCA_001729785.1 (dienerlab/2026_strain_course): dTDP-N-acetylthomosamine biosynthesis
Organism: an organism or community that the file does not name
4 reactions and 6 genes.

reaction | equation | compartment | EC | gene rule | PMID
dTTP:alpha-D-glucose-1-phosphate thymidylyltransferase | Glucose-1-phosphate + TTP ⇌ PPi + dTDPglucose | cytosol | 2.7.7.24 | CP017183_1_2775 | -
dTDPglucose 4,6-hydro-lyase | dTDPglucose → H2O + dTDP-4-oxo-6-deoxy-D-glucose | cytosol | 4.2.1.46 | CP017183_1_2776 | -
dTDP-4-amino-4,6-dideoxy-D-galactose:2-oxoglutarate aminotransferase | 2-Oxoglutarate + dTDP-4-amino-4,6-dideoxy-D-galactose ⇌ L-Glutamate + dTDP-4-oxo-6-deoxy-D-glucose | cytosol | 2.6.1.59 | CP017183_1_167 | -
dTDP-4-amino-4,6-dideoxy-D-glucose acetyltransferase | Acetyl-CoA + dTDP-4-amino-4,6-dideoxy-D-galactose → H+ + CoA + dTDP-4-acetamido-4,6-dideoxy-D-galactose | cytosol | 2.3.1.39 | CP017183_1_1585 or CP017183_1_166 or CP017183_1_3409 | -